One subsystem of Oscillatoria-nigro-viridis (paromita98/RECONSTRUCTION-OF-GENOME-SCALE-METABOLIC-MODEL), a genome-scale metabolic model of an organism or community that the file does not name: 17 reactions and 1 gene.

1. Ethanol:NAD+ oxidoreductase, EC 1.1.1.1
   NAD + Ethanol <-> H+ + NADH + Acetaldehyde  (cytosol)
   Genes: NC_019729_1_6436876_6439458

2. Glycerol:NAD+ oxidoreductase, EC 1.1.1.1
   NAD + Glycerol <-> H+ + NADH + D-Glyceraldehyde  (cytosol)
   Genes: NC_019729_1_6436876_6439458

3. Retinol:NAD+ oxidoreductase, EC 1.1.1.1
   NAD + Retinol <-> H+ + NADH + Retinal  (cytosol)
   Genes: NC_019729_1_6436876_6439458

4. Propane-1,3-diol:NAD+ 1-oxidoreductase, EC 1.1.1.1
   H+ + NADH + Propanal <-> NAD + Optal  (cytosol)
   Genes: NC_019729_1_6436876_6439458

5. Phenylethylalcohol:NAD+ oxidoreductase, EC 1.1.1.1
   NAD + 2-phenylethanol <-> H+ + NADH + alpha-Tolualdehyde  (cytosol)
   Genes: NC_019729_1_6436876_6439458

6. 4-Hydroxyphenylethanol:NAD+ oxidoreductase, EC 1.1.1.1
   NAD + Tyrosol <-> H+ + NADH + 4-Hydroxyphenylacetaldehyde  (cytosol)
   Genes: NC_019729_1_6436876_6439458

7. rxn03282, EC 1.1.1.1
   NAD + 5beta-Cholestane-3alpha,7alpha,26-triol <-> H+ + NADH + 3alpha,7alpha-Dihydroxy-5beta-cholestan-26-al  (cytosol)
   Genes: NC_019729_1_6436876_6439458

8. 3,4-Dihydroxyphenylethyleneglycol:NAD+ oxidoreductase, EC 1.1.1.1
   NAD + 3,4-Dihydroxyphenylethyleneglycol <-> H+ + NADH + 3,4-Dihydroxymandelaldehyde  (cytosol)
   Genes: NC_019729_1_6436876_6439458

9. 3-Methylbutanol:NAD(P) oxidoreductase, EC 1.1.1.1
   NAD + Isoamyl alcohol <-> H+ + NADH + 3-Methylbutanal  (cytosol)
   Genes: NC_019729_1_6436876_6439458

10. 1-hydroxymethylnaphthalene:NAD+ oxidoreductase, EC 1.1.1.1
   NAD + 1-Naphthalenemethanol <-> H+ + NADH + 1-Naphthaldehyde  (cytosol)
   Genes: NC_019729_1_6436876_6439458

11. (2-naphthyl)methanol:NAD+ oxidoreductase, EC 1.1.1.1
   NAD + (2-Naphthyl)methanol <-> H+ + NADH + 2-Naphthaldehyde  (cytosol)
   Genes: NC_019729_1_6436876_6439458

12. Trichloroethanol:NAD+ oxidoreductase, EC 1.1.1.1
   H+ + NADH + Chloral hydrate -> H2O + NAD + Trichloroethanol  (cytosol)
   Genes: NC_019729_1_6436876_6439458

13. alcophosphamide:NAD+ oxidoreductase, EC 1.1.1.1
   H+ + NADH + Aldophosphamide <-> NAD + Alcophosphamide  (cytosol)
   Genes: NC_019729_1_6436876_6439458

14. 2-phenyl-1,3-propanediol monocarbamate:NAD+ oxidoreductase, EC 1.1.1.1
   NAD + 2-Phenyl-1,3-propanediol monocarbamate <-> H+ + NADH + 3-Carbamoyl-2-phenylpropionaldehyde  (cytosol)
   Genes: NC_019729_1_6436876_6439458

15. 4-hydroxy-5-phenyltetrahydro-1,3-oxazin-2-one:NAD+ oxidoreductase, EC 1.1.1.1
   NAD + 4-Hydroxy-5-phenyltetrahydro-1,3-oxazin-2-one <-> H+ + NADH + 5-Phenyl-1,3-oxazinane-2,4-dione  (cytosol)
   Genes: NC_019729_1_6436876_6439458

16. trans-3-Chloro-2-propene-1-ol:NAD+ oxidoreductase, EC 1.1.1.1
   NAD + trans-3-Chloro-2-propene-1-ol <-> H+ + NADH + 3-Chloroallyl aldehyde  (cytosol)
   Genes: NC_019729_1_6436876_6439458

17. cis-3-Chloro-2-propene-1-ol:NAD+ oxidoreductase, EC 1.1.1.1
   NAD + cis-3-Chloro-2-propene-1-ol <-> H+ + NADH + cis-3-Chloroallyl aldehyde  (cytosol)
   Genes: NC_019729_1_6436876_6439458

Subsystem: ethanol degradation I